One subsystem of SRR9220675.asm1 (Gibbons-Lab/2021_microbiome_course_data), a genome-scale metabolic model of an organism or community that the file does not name: 7 reactions and 10 genes.
The model file names no subsystems; reactions are grouped by the subsystem or pathway that their identifiers have in BiGG, VMH, KEGG or MetaCyc, so a group may be only a fragment of its pathway.

- 4-Aminobutanoate [periplasm] + ATP [cytosol] + H2O [cytosol] => 4-Aminobutanoate [cytosol] + ADP [cytosol] + H+ [cytosol] + Phosphate [cytosol]. GABA transport via ABC system  periplasm, encoded by k141_11_9.
- L-alanine-L-glutamate [periplasm] + ATP [cytosol] + H2O [cytosol] => L-alanine-L-glutamate [cytosol] + ADP [cytosol] + H+ [cytosol] + Phosphate [cytosol]. L Alaninylglutamate  LalaLglu  transport via ABC system  periplasm, encoded by k141_49_30 and k141_49_31 and k141_49_32 and k141_49_33.
- ATP [cytosol] + L-Carnosine [periplasm] + H2O [cytosol] => ADP [cytosol] + L-Carnosine [cytosol] + H+ [cytosol] + Phosphate [cytosol]. Carnosine transport via ABC system  periplasm, encoded by k141_49_30 and k141_49_31 and k141_49_32 and k141_49_33.
- ATP [cytosol] + Glycylglycine [periplasm] + H2O [cytosol] => ADP [cytosol] + Glycylglycine [cytosol] + H+ [cytosol] + Phosphate [cytosol]. L Glycinilglycine  Gly Gly  transport via ABC system  periplasm, encoded by k141_49_30 and k141_49_31 and k141_49_32 and k141_49_33.
- ATP [cytosol] + H2O [cytosol] + Phenylacetaldehyde [periplasm] => ADP [cytosol] + H+ [cytosol] + Phenylacetaldehyde [cytosol] + Phosphate [cytosol]. Phenylacetaldehyde transport via ABC system  periplasm, encoded by k141_3_4.
- ATP [cytosol] + H2O [cytosol] + Phenethylamine [periplasm] => ADP [cytosol] + H+ [cytosol] + Phenethylamine [cytosol] + Phosphate [cytosol]. Phenyl ethylamine transport via ABC system  periplasm, encoded by k141_3_4.
- ATP [cytosol] + H2O [cytosol] + Urea [periplasm] => ADP [cytosol] + H+ [cytosol] + Phosphate [cytosol] + Urea [cytosol]. Urea transport via ABC system (periplasm), encoded by (k141_40_14 and k141_40_16) or (k141_29_19 and k141_40_13 and k141_40_16).

Genes: k141_11_9, k141_49_30, k141_49_31, k141_49_32, k141_49_33, k141_3_4, k141_40_14, k141_40_16, k141_29_19, k141_40_13

Subsystem: Transport, ABC system